2-oxoglutarate decarboxylation to succinyl-CoA in an organism that the file does not name
Subsystem of halo_metacycmodel_80 (Halo-GEM), a genome-scale metabolic model of an organism that the file does not name. It holds 3 reactions and 4 genes.

1. dihydrolipoamide dehydrogenase;dihydrolipoate dehydrogenase;dihydrolipoyltranssuccinylase N6-(dihydrolipoyl)lysine:NAD+ oxidoreductase;dihydrolipoyl dehydrogenase (RXN-7716), EC 1.8.1.4
   NAD+ + Oxo-glutarate-dehydrogenase-DH-lipoyl <=> NADH + Oxo-glutarate-dehydrogenase-lipoyl + H+  (system)
   Genes: g2494 or g3033
   Evidence: PMID 13767908, 13471525, 16746974, 10966480

2. 2-oxoglutarate decarboxylase;oxoglutarate dehydrogenase (2OXOGLUTDECARB-RXN), EC 1.2.4.2
   2-oxoglutarate + Oxo-glutarate-dehydrogenase-lipoyl + H+ => CO2 + Oxo-glutarate-dehydro-suc-DH-lipoyl  (system)
   Genes: g3031

3. dihydrolipoyltranssuccinylase;dihydrolipoyllysine-residue succinyltransferase (RXN0-1147), EC 2.3.1.61
   Oxo-glutarate-dehydrogenase-DH-lipoyl + succinyl-CoA <=> CoA + Oxo-glutarate-dehydro-suc-DH-lipoyl  (system)
   Genes: g3032

Genes: g3031, g2494, g3033, g3032